One subsystem of AGORA2 Bacillus cereus VD142, a genome-scale metabolic model of Bacillus cereus VD142, version 2.01: 19 reactions and 11 genes.

- alpha-Amino acid + H2O + NAD+ <-> 2-Oxocarboxylate + NADH + Ammonium in the cytosol. alpha-amino acid:NAD+ oxidoreductase (deaminating), encoded by IC3_RS13275 or WP_002015088.1.
- L-alanyl-L-aspartate + H2O <-> L-alanine + L-aspartate in the cytosol. Hydrolysis of L-alanyl-L-aspartate (EC 3.4.11.23), encoded by (IC3_RS03895 or IC3_RS27995 or IC3_RS20400 or WP_002086573.1) or IC3_RS22375 or (IC3_RS11810 or IC3_RS13445) or IC3_RS07935 or IC3_RS24995. MetaNetX MNXR63966.
- L-alanyl-L-glutamine + H2O <-> L-alanine + L-glutamine in the cytosol. Hydrolysis of L-alanyl-L-glutamine (EC 3.4.11.23), encoded by (IC3_RS03895 or IC3_RS27995 or IC3_RS20400 or WP_002086573.1) or IC3_RS22375 or (IC3_RS13445 or IC3_RS11810) or IC3_RS07935 or IC3_RS24995. MetaNetX MNXR63967.
- L-alanyl-L-glutamate + H2O <-> L-alanine + L-glutamate in the cytosol. Hydrolysis of L-alanyl-L-glutamate (EC 3.4.11.23), encoded by (IC3_RS20400 or WP_002086573.1 or IC3_RS03895 or IC3_RS27995) or IC3_RS22375 or (IC3_RS11810 or IC3_RS13445) or IC3_RS07935 or IC3_RS24995. MetaNetX MNXR46338.
- L-alanylglycine + H2O <-> L-alanine + Glycine in the cytosol. Hydrolysis of L-alanylglycine (EC 3.4.11.23), encoded by (WP_002086573.1 or IC3_RS20400 or IC3_RS27995 or IC3_RS03895) or IC3_RS22375 or (IC3_RS13445 or IC3_RS11810) or IC3_RS07935 or IC3_RS24995. MetaNetX MNXR63968.
- L-alanyl-L-histidine + H2O <-> L-alanine + L-histidine in the cytosol. Hydrolysis of L-alanyl-L-histidine (EC 3.4.11.23), encoded by (IC3_RS03895 or IC3_RS27995 or IC3_RS20400 or WP_002086573.1) or IC3_RS22375 or (IC3_RS13445 or IC3_RS11810) or IC3_RS07935 or IC3_RS24995. MetaNetX MNXR63969.
- L-alanyl-L-leucine + H2O <-> L-alanine + L-leucine in the cytosol. Hydrolysis of L-alanyl-L-leucine (EC 3.4.11.23), encoded by (IC3_RS20400 or WP_002086573.1 or IC3_RS03895 or IC3_RS27995) or IC3_RS22375 or (IC3_RS13445 or IC3_RS11810) or IC3_RS07935 or IC3_RS24995. MetaNetX MNXR14387.
- L-alanyl-L-threonine + H2O <-> L-alanine + L-threonine in the cytosol. Hydrolysis of L-alanyl-L-threonine (EC 3.4.11.23), encoded by (IC3_RS20400 or WP_002086573.1 or IC3_RS03895 or IC3_RS27995) or IC3_RS22375 or (IC3_RS11810 or IC3_RS13445) or IC3_RS07935 or IC3_RS24995. MetaNetX MNXR80879.
- H2O + L-methionyl-L-alanine <-> L-alanine + L-methionine in the cytosol. Hydrolysis of L-methionyl-L-alanine (EC 3.4.11.23), encoded by (IC3_RS20400 or WP_002086573.1 or IC3_RS03895 or IC3_RS27995) or IC3_RS22375 or (IC3_RS11810 or IC3_RS13445) or IC3_RS07935 or IC3_RS24995. MetaNetX MNXR80876.
- Glycyl-L-methionine + H2O <-> Glycine + L-methionine in the cytosol. Hydrolysis of Glycyl-L-methionine (EC 3.4.11.23), encoded by (IC3_RS27995 or IC3_RS03895 or WP_002086573.1 or IC3_RS20400) or IC3_RS22375 or (IC3_RS13445 or IC3_RS11810) or IC3_RS07935 or IC3_RS24995. MetaNetX MNXR63965.
- Glycyl-L-asparagine + H2O <-> L-asparagine + Glycine in the cytosol. Hydrolysis of Glycyl-L-asparagine (EC 3.4.11.23), encoded by (IC3_RS20400 or WP_002086573.1 or IC3_RS03895 or IC3_RS27995) or IC3_RS22375 or (IC3_RS13445 or IC3_RS11810) or IC3_RS07935 or IC3_RS24995. MetaNetX MNXR63971.
- Glycyl-L-aspartate + H2O <-> L-aspartate + Glycine in the cytosol. Hydrolysis of Glycyl-L-aspartate (EC 3.4.11.23), encoded by (IC3_RS20400 or WP_002086573.1 or IC3_RS03895 or IC3_RS27995) or IC3_RS22375 or (IC3_RS11810 or IC3_RS13445) or IC3_RS07935 or IC3_RS24995. MetaNetX MNXR63975.
- Glycyl-L-glutamine + H2O <-> L-glutamine + Glycine in the cytosol. Hydrolysis of Glycyl-L-glutamine (EC 3.4.11.23), encoded by (WP_002086573.1 or IC3_RS20400 or IC3_RS27995 or IC3_RS03895) or IC3_RS22375 or (IC3_RS11810 or IC3_RS13445) or IC3_RS07935 or IC3_RS24995. MetaNetX MNXR63972.
- Glycyl-L-glutamate + H2O <-> L-glutamate + Glycine in the cytosol. Hydrolysis of Glycyl-L-glutamate (EC 3.4.11.23), encoded by (IC3_RS03895 or IC3_RS27995 or IC3_RS20400 or WP_002086573.1) or IC3_RS22375 or (IC3_RS13445 or IC3_RS11810) or IC3_RS07935 or IC3_RS24995. MetaNetX MNXR63973.
- Glycylleucine + H2O <-> Glycine + L-leucine in the cytosol. Hydrolysis of Glycylleucine (EC 3.4.11.2), encoded by (IC3_RS27995 or IC3_RS03895 or WP_002086573.1 or IC3_RS20400) or IC3_RS22375 or (IC3_RS13445 or IC3_RS11810) or IC3_RS07935 or IC3_RS24995. MetaNetX MNXR100349.
- Glycylphenylalanine + H2O <-> Glycine + L-phenylalanine in the cytosol. Hydrolysis of Glycylphenylalanine (EC 3.4.11.2), encoded by (IC3_RS20400 or WP_002086573.1 or IC3_RS03895 or IC3_RS27995) or IC3_RS22375 or (IC3_RS13445 or IC3_RS11810) or IC3_RS07935 or IC3_RS24995. MetaNetX MNXR100357.
- Glycylproline + H2O <-> Glycine + L-proline in the cytosol. Hydrolysis of Prolylglycine (EC 3.4.13.18), encoded by (WP_002086573.1 or IC3_RS20400 or IC3_RS27995 or IC3_RS03895) or IC3_RS22375 or (IC3_RS11810 or IC3_RS13445) or IC3_RS07935 or IC3_RS24995. MetaNetX MNXR100360.
- Glycyl-L-tyrosine + H2O <-> Glycine + L-tyrosine in the cytosol. Hydrolysis of Glycyl-L-tyrosine (EC 3.4.11.23), encoded by (IC3_RS20400 or WP_002086573.1 or IC3_RS03895 or IC3_RS27995) or IC3_RS22375 or (IC3_RS13445 or IC3_RS11810) or IC3_RS07935 or IC3_RS24995. MetaNetX MNXR29607.
- Gly-Cys + H2O -> L-cysteine + Glycine in the cytosol. Gly-Cys aminopeptidase, encoded by (IC3_RS03895 or IC3_RS27995 or IC3_RS20400 or WP_002086573.1) or IC3_RS22375 or (IC3_RS13445 or IC3_RS11810) or IC3_RS07935 or IC3_RS24995. MetaNetX MNXR29604.

Genes: IC3_RS13275, WP_002015088.1, IC3_RS03895, IC3_RS27995, IC3_RS20400, WP_002086573.1, IC3_RS22375, IC3_RS11810, IC3_RS13445, IC3_RS07935, IC3_RS24995

Subsystem: Peptide metabolism